Cardiolipin Biosynthesis CL(i-13:0/i-19:0/23:0/a-25:0) (SMP0473007)

Organism: Homo sapiens
Category: Metabolite Pathway / Metabolic

Description
Cardiolipin (CL) is an important component of the inner mitochondrial membrane where it constitutes about 20% of the total lipid composition. It is essential for the optimal function of numerous enzymes that are involved in mitochondrial energy metabolism (Wikipedia). Cardiolipin biosynthesis occurs mainly in the mitochondria, but there also exists an alternative synthesis route for CDP-diacylglycerol that takes place in the endoplasmic reticulum. This second route may supplement this pathway. All membrane-localized enzymes are coloured dark green in the image. First, dihydroxyacetone phosphate (or glycerone phosphate) from glycolysis is used by the cytosolic enzyme glycerol-3-phosphate dehydrogenase [NAD(+)] to synthesize sn-glycerol 3-phosphate. Second, the mitochondrial outer membrane enzyme glycerol-3-phosphate acyltransferase esterifies an acyl-group to the sn-1 position of sn-glycerol 3-phosphate to form 1-acyl-sn-glycerol 3-phosphate (lysophosphatidic acid or LPA). Third, the enzyme 1-acyl-sn-glycerol-3-phosphate acyltransferase converts LPA into phosphatidic acid (PA or 1,2-diacyl-sn-glycerol 3-phosphate) by esterifying an acyl-group to the sn-2 position of the glycerol backbone. PA is then transferred to the inner mitochondrial membrane to continue cardiolipin synthesis. Fourth, magnesium-dependent phosphatidate cytidylyltransferase catalyzes the conversion of PA into CDP-diacylglycerol. Fifth, CDP-diacylglycerol--glycerol-3-phosphate 3-phosphatidyltransferase synthesizes phosphatidylglycerophosphate (PGP). Sixth, phosphatidylglycerophosphatase and protein-tyrosine phosphatase dephosphorylates PGP to form phosphatidylglycerol (PG). Last, cardiolipin synthase catalyzes the synthesis of cardiolipin by transferring a phosphatidyl group from a second CDP-diacylglycerol to PG. It requires a divalent metal cation cofactor.

References
PMID 16678169, PMID 21173190, PMID 22409430, PMID 16460752, PMID 24549054, PMID 7772607, PMID 14702039, PMID 17974005